Pentose phosphate pathway in Isosphaera pallida (strain ATCC 43644 / DSM 9630 / IS1B)
Subsystem of Path2Models BMID000000140640, a genome-scale metabolic model of Isosphaera pallida (strain ATCC 43644 / DSM 9630 / IS1B). It holds 22 reactions and 40 genes.
The model assigns no subsystems; reactions are grouped by the KEGG pathway of their KEGG reaction, so a group may be only a fragment of its pathway. Arrows are two-way because the pipeline did not curate directions.

- H(+) + D-fructofuranose 1,6-bisphosphate(4-) + ADP ⇌ ATP + beta-D-fructofuranose 6-phosphate(2-) in the intracellular. ATP:D-fructose-6-phosphate 1-phosphotransferase (EC 2.7.1.11), encoded by Isop_1077 or Isop_2970 or Isop_3208 or Isop_3233 or Isop_1121 or MetaCyc_GI5T_1090_MONOMER or MetaCyc_GI5T_2633_MONOMER or MetaCyc_GI5T_3257_MONOMER or MetaCyc_GI5T_3014_MONOMER.
- H2O + D-fructofuranose 1,6-bisphosphate(4-) ⇌ beta-D-fructofuranose 6-phosphate(2-) + phosphate in the intracellular. D-Fructose-1,6-bisphosphate 1-phosphohydrolase (EC 3.1.3.11), encoded by Isop_1121 or Isop_1077 or Isop_2970 or Isop_3208 or Isop_3233 or MetaCyc_GI5T_1135_MONOMER.
- beta-D-fructofuranose 6-phosphate(2-) ⇌ alpha-D-glucose 6-phosphate(2-) in the intracellular. alpha-D-Glucose 6-phosphate ketol-isomerase (EC 5.3.1.9), encoded by Isop_2615 or MetaCyc_GI5T_2653_MONOMER.
- alpha-D-glucose 6-phosphate(2-) ⇌ beta-D-glucose 6-phosphate(2-) in the intracellular. alpha-D-Glucose 6-phosphate ketol-isomerase (EC 5.1.3.15, 5.3.1.9), encoded by Isop_2615.
- H(+) + 6-O-phosphono-D-glucono-1,5-lactone + NADPH ⇌ NADP(+) + beta-D-glucose 6-phosphate(2-) in the intracellular. D-glucose-6-phosphate:NADP+ 1-oxidoreductase (EC 1.1.1.49), encoded by Isop_2384 or MetaCyc_GI5T_1670_MONOMER or MetaCyc_GI5T_2420_MONOMER.
- CO(2) + D-ribulose 5-phosphate(2-) + NADPH ⇌ 6-phosphonatooxy-D-gluconate + NADP(+) in the intracellular. 6-phospho-D-gluconate:NADP+ 2-oxidoreductase (decarboxylating) (EC 1.1.1.-, 1.1.1.44), encoded by Isop_3207 or MetaCyc_GI5T_1547_MONOMER or MetaCyc_GI5T_3256_MONOMER.
- H2O + 6-O-phosphono-D-glucono-1,5-lactone ⇌ H(+) + 6-phosphonatooxy-D-gluconate in the intracellular. 6-Phospho-D-glucono-1,5-lactone lactonohydrolase (EC 3.1.1.31), encoded by Isop_1486 or MetaCyc_GI5T_1504_MONOMER.
- H2O + 2-dehydro-3-deoxy-6-phosphonato-D-gluconate(3-) ⇌ 6-phosphonatooxy-D-gluconate in the intracellular. 6-Phospho-D-gluconate hydro-lyase(2-dehydro-3-deoxy-6-phospho-D-gluconate-forming) (EC 4.2.1.12), encoded by MetaCyc_GI5T_3214_MONOMER.
- H2O + NADP(+) + D-glyceraldehyde 3-phosphate ⇌ 2 H(+) + 3-phospho-D-glycerate + NADPH in the intracellular. D-glyceraldehyde 3-phosphate:NADP+ oxidoreductase (EC 1.2.1.9), encoded by Isop_2935.
- D-xylulose 5-phosphate(2-) + D-erythrose 4-phosphate(2-) ⇌ D-glyceraldehyde 3-phosphate + beta-D-fructofuranose 6-phosphate(2-) in the intracellular. D-Fructose 6-phosphate:D-glyceraldehyde-3-phosphate glycolaldehyde transferase (EC 2.2.1.1), encoded by Isop_1171 or MetaCyc_GI5T_1185_MONOMER.
- pyruvate + D-glyceraldehyde 3-phosphate ⇌ 2-dehydro-3-deoxy-6-phosphonato-D-gluconate(3-) in the intracellular. 2-dehydro-3-deoxy-D-gluconate-6-phosphate D-glyceraldehyde-3-phosphate-lyase (EC 4.1.2.-, 4.1.2.14), encoded by Isop_3401 or MetaCyc_GI5T_3456_MONOMER.
- D-glyceraldehyde 3-phosphate + acetaldehyde ⇌ 2-deoxy-D-ribofuranose 5-phosphate(2-) in the intracellular. 2-deoxy-D-ribose-5-phosphate acetaldehyde-lyase (D-glyceraldehyde-3-phosphate-forming) (EC 4.1.2.4), encoded by Isop_0756 or MetaCyc_GI5T_764_MONOMER.
- 2-deoxy-alpha-D-ribose 1-phosphate(2-) ⇌ 2-deoxy-D-ribofuranose 5-phosphate(2-) in the intracellular. 2-deoxy-D-ribose 1-phosphate 1,5-phosphomutase (EC 5.4.2.7), encoded by MetaCyc_GI5T_11_MONOMER.
- sedoheptulose 7-phosphate(2-) + D-glyceraldehyde 3-phosphate ⇌ D-xylulose 5-phosphate(2-) + D-ribose 5-phosphate in the intracellular. Sedoheptulose-7-phosphate:D-glyceraldehyde-3-phosphate glycolaldehyde transferase (EC 2.2.1.1), encoded by Isop_1171 or MetaCyc_GI5T_1185_MONOMER.
- H(+) + AMP + 5-phosphoribosyl diphosphate ⇌ ATP + D-ribose 5-phosphate in the intracellular. ATP:D-ribose-5-phosphate diphosphotransferase (EC 2.7.6.1), encoded by Isop_1781 or MetaCyc_GI5T_1807_MONOMER.
- D-ribulose 5-phosphate(2-) ⇌ D-ribose 5-phosphate in the intracellular. D-ribose-5-phosphate aldose-ketose-isomerase (EC 5.3.1.20, 5.3.1.6), encoded by Isop_3160 or MetaCyc_GI5T_3209_MONOMER.
- D-xylulose 5-phosphate(2-) ⇌ D-ribulose 5-phosphate(2-) in the intracellular. D-Ribulose-5-phosphate 3-epimerase (EC 5.1.3.1), encoded by Isop_3517 or MetaCyc_GI5T_3572_MONOMER.
- D-erythrose 4-phosphate(2-) + beta-D-fructofuranose 6-phosphate(2-) ⇌ sedoheptulose 7-phosphate(2-) + D-glyceraldehyde 3-phosphate in the intracellular. sedoheptulose-7-phosphate:D-glyceraldehyde-3-phosphate glyceronetransferase (EC 2.2.1.2), encoded by Isop_2614 or MetaCyc_GI5T_2652_MONOMER.
- D-fructofuranose 1,6-bisphosphate(4-) ⇌ D-glyceraldehyde 3-phosphate + glycerone phosphate in the intracellular. D-fructose-1,6-bisphosphate D-glyceraldehyde-3-phosphate-lyase (glycerone-phosphate-forming) (EC 4.1.2.13), no gene assigned.
- H(+) + AMP + D-fructofuranose 1,6-bisphosphate(4-) ⇌ ADP + beta-D-fructofuranose 6-phosphate(2-) in the intracellular. ADP:D-fructose-6-phosphate 1-phosphotransferase (EC 2.7.1.146), encoded by Isop_1077 or Isop_1121 or Isop_2970 or Isop_3208 or Isop_3233.
- H2O + D-glucono-1,5-lactone ⇌ H(+) + D-gluconate in the intracellular. D-Glucono-1,5-lactone lactonohydrolase (EC 3.1.1.17), encoded by Isop_0676 or MetaCyc_GI5T_684_MONOMER or MetaCyc_GI5T_2045_MONOMER.
- H(+) + reduced ferredoxin + D-glycerate ⇌ oxidized ferredoxin + H2O + D-glyceraldehyde in the intracellular. glyceraldehyde ferredoxin oxidoreductase (EC 1.2.7.5), encoded by Isop_2935.

Genes: Isop_1077, Isop_2970, Isop_3208, Isop_3233, Isop_1121, MetaCyc_GI5T_1090_MONOMER, MetaCyc_GI5T_2633_MONOMER, MetaCyc_GI5T_3257_MONOMER, MetaCyc_GI5T_3014_MONOMER, MetaCyc_GI5T_1135_MONOMER, Isop_2615, MetaCyc_GI5T_2653_MONOMER, Isop_3401, MetaCyc_GI5T_3456_MONOMER, Isop_0756, MetaCyc_GI5T_764_MONOMER, Isop_1781, MetaCyc_GI5T_1807_MONOMER, Isop_1171, MetaCyc_GI5T_1185_MONOMER, Isop_3160, MetaCyc_GI5T_3209_MONOMER, Isop_3517, MetaCyc_GI5T_3572_MONOMER, Isop_3207, MetaCyc_GI5T_1547_MONOMER, MetaCyc_GI5T_3256_MONOMER, Isop_1486, MetaCyc_GI5T_1504_MONOMER, Isop_2384, MetaCyc_GI5T_1670_MONOMER, MetaCyc_GI5T_2420_MONOMER, Isop_0676, MetaCyc_GI5T_684_MONOMER, MetaCyc_GI5T_2045_MONOMER, Isop_2614, MetaCyc_GI5T_2652_MONOMER, Isop_2935, MetaCyc_GI5T_3214_MONOMER, MetaCyc_GI5T_11_MONOMER